One carbon pool by folate in Pseudomonas sp. ATCC 13867
Subsystem of KBase model GCF_000349845.1, a genome-scale metabolic model of Pseudomonas sp. ATCC 13867. It holds 7 reactions and 6 genes.
The model file names no subsystems; reactions are grouped by the subsystem or pathway that their identifiers have in BiGG, VMH, KEGG or MetaCyc, so a group may be only a fragment of its pathway.

- NADP + 5-Methyltetrahydrofolate <-> NADPH + H+ + 5-10-Methylenetetrahydrofolate in the cytosol. 5-methyltetrahydrofolate:NADP+ oxidoreductase (EC 1.5.1.20), encoded by H681_RS22890.
- NADP + 5-10-Methylenetetrahydrofolate <-> NADPH + 5-10-Methenyltetrahydrofolate in the cytosol. 5,10-methylenetetrahydrofolate:NADP+ oxidoreductase (EC 1.5.1.5), encoded by H681_RS10765.
- H2O + 5-10-Methenyltetrahydrofolate <-> H+ + 10-Formyltetrahydrofolate in the cytosol. 5,10-Methenyltetrahydrofolate 5-hydrolase(decyclizing) (EC 3.5.4.9), encoded by H681_RS10765.
- NAD + 5-Methyltetrahydrofolate <-> NADH + H+ + 5-10-Methylenetetrahydrofolate in the cytosol. 5-methyltetrahydrofolate:NAD+ oxidoreductase (EC 1.5.1.20), encoded by H681_RS22890.
- ATP + 5-Formyltetrahydrofolate -> ADP + Phosphate + 5-10-Methenyltetrahydrofolate in the cytosol. 5-Formyltetrahydrofolate cyclo-ligase (ADP-forming) (EC 6.3.3.2), encoded by H681_RS01430.
- NADP + Tetrahydrofolate <-> NADPH + H+ + Dihydrofolate in the cytosol. 5,6,7,8-Tetrahydrofolate:NADP+ oxidoreductase (EC 1.5.1.3), encoded by H681_RS20000 or (H681_RS08520 and H681_RS23485).
- NADP + Dihydrofolate <-> NADPH + H+ + Folate in the cytosol. Dihydrofolate:NADP+ oxidoreductase (EC 1.5.1.3), encoded by H681_RS20000 or (H681_RS23485 and H681_RS08520).

Genes: H681_RS22890, H681_RS10765, H681_RS01430, H681_RS20000, H681_RS23485, H681_RS08520